blankName (saracardoso/Metabolic_Models): Beta-alanine metabolism
Organism: Homo sapiens
13 reactions and 19 genes.

reaction | equation | compartment | EC | gene rule | PMID
MAR04078 | H2O + O2 + spermine -> 3-amino-propanal + H2O2 + spermidine | cytosol | 1.5.3.17 | SMOX | -
MAR04079 | 3-amino-propanal + H2O + NADP+ -> beta-alanine + 2 H+ + NADPH | cytosol | 1.2.1.3 | ALDH3A2 or ALDH2 or ALDH1B1 or ALDH9A1 or ALDH7A1 | -
MAR04425 | ATP + beta-alanine + histidine -> AMP + carnosine + H+ + PPi | cytosol | 6.3.2.11 | CARNS1 | 448355, 487087 Closed in the default model.
MAR04427 | carnosine + H2O -> beta-alanine + histidine | cytosol | 3.4.13.3, 3.4.13.20 | CNDP2 or CNDP1 | 2334521, 4026801
MAR07993 | 3-amino-propanal + H2O + NAD+ -> beta-alanine + 2 H+ + NADH | cytosol | 1.2.1.3 | ALDH3A2 or ALDH2 or ALDH1B1 or ALDH9A1 or ALDH7A1 | - Closed in the default model.
MAR07991 | H2O + O2 + spermidine -> 1,3-diaminopropane + 4-aminobutanal + H2O2 | cytosol | - | - | -
MAR07992 | 1,3-diaminopropane + H2O + O2 -> 3-amino-propanal + H+ + H2O2 + NH3 | cytosol | 1.4.3.6, 1.4.3.21, 1.4.3.22 | AOC1 or AOC3 or AOC2 | - Closed in the default model.
MAR00039: 1, 3-Diaminopropane:Oxygen Oxidoreductase (Deaminating) | 1,3-diaminopropane + H2O + O2 -> 3-amino-propanal + H2O2 + NH4+ | cytosol | 1.4.3.6 | AOC1 or AOC3 or AOC2 | 15035803, 8920635, 9653080 Closed in the default model.
MAR04689 | 4-aminobutanal + H2O + NAD+ -> 4-aminobutyrate + 2 H+ + NADH | cytosol | - | ALDH9A1 | -
MAR04174 | aspartate + H+ -> beta-alanine + CO2 | cytosol | 4.1.1.11, 4.1.1.15 | GAD1 or GAD2 | 10411630, 12887686, 1516767, 2878977, 6387051, 6707648 Closed in the default model.
MAR04330 | 3-oxopropanoate + glutamate -> AKG + beta-alanine | mitochondria | 2.6.1.55, 2.6.1.19 | ABAT | 10447691, 23842, 3113494, 3132542, 4154214, 4719123, 7851425 Closed in the default model.
MAR04347 | 3-ureidopropionate + H+ + H2O -> beta-alanine + CO2 + NH3 | cytosol | 3.5.1.6 | UPB1 | 10542323, 15638804, 3678231 Closed in the default model.
MAR04735 | acrylyl-CoA + H2O <-> 3-hydroxypropionyl-CoA | mitochondria | 4.2.1.17 | HADHA and EHHADH and ECHS1 | 10671535